ENGRO 2 (CompBtBs/FalseDiscoveriesAnalysis): Sterol Biosynthesis
Organism: Homo sapiens
4 reactions and 4 genes.
The model file names no subsystems; reactions are grouped by the subsystem or pathway that their identifiers have in BiGG, VMH, KEGG or MetaCyc, so a group may be only a fragment of its pathway.

reaction | equation | compartment | EC | gene rule | PMID
HMGCOAR: Hydroxymethylglutaryl CoA reductase | 2 Hc + HMGCoAc + 2 NADPHc <=> CoAc + RMevalonate + 2 NADPc | cytosol | 1.1.1.34 | HMGCR | -
MEVK1: Mevalonate kinase  atp | ATPc + RMevalonate => R 5 Phosphomevalonate + ADPc + Hc | cytosol | 2.7.1.36 | MVK | -
PMEVK: Phosphomevalonate kinase | R 5 Phosphomevalonate + ATPc => R 5 Diphosphomevalonate + ADPc | cytosol | 2.7.4.2 | PMVK | -
DPMVD: Diphosphomevalonate decarboxylase | R 5 Diphosphomevalonate + ATPc => ADPc + CO2c + isopentenylpPPc + Pic | cytosol | 4.1.1.33 | MVD | -